KBase model GCF_000960975.1: Fatty acid elongation
Organism: Martelella endophytica
17 reactions and 5 genes.
The model file names no subsystems; reactions are grouped by the subsystem or pathway that their identifiers have in BiGG, VMH, KEGG or MetaCyc, so a group may be only a fragment of its pathway.

1. (S)-3-Hydroxyhexadecanoyl-CoA:NAD+ oxidoreductase, EC 1.1.1.211, 1.1.1.35
   NAD + (S)-3-Hydroxyhexadecanoyl-CoA ⇌ NADH + H+ + 3-Oxopalmitoyl-CoA  (cytosol)
   Genes: TM49_RS22210 and TM49_RS17850

2. myristoyl-CoA:acetylCoA C-myristoyltransferase, EC 2.3.1.155, 2.3.1.16
   Acetyl-CoA + Myristoyl-CoA ⇌ CoA + 3-Oxopalmitoyl-CoA  (cytosol)
   Genes: TM49_RS17855

3. Hexanoyl-CoA:acetyl-CoA C-acyltransferase, EC 2.3.1.16
   Acetyl-CoA + Hexanoyl-CoA ⇌ CoA + 3-Oxooctanoyl-CoA  (cytosol)
   Genes: TM49_RS17855

4. (S)-Hydroxyoctanoyl-CoA:NAD+ oxidoreductase, EC 1.1.1.211, 1.1.1.35
   NAD + (S)-Hydroxyoctanoyl-CoA ⇌ NADH + H+ + 3-Oxooctanoyl-CoA  (cytosol)
   Genes: TM49_RS22210 and TM49_RS17850

5. (S)-Hydroxydecanoyl-CoA hydro-lyase, EC 4.2.1.17, 4.2.1.74
   (S)-Hydroxydecanoyl-CoA ⇌ H2O + (2E)-Decenoyl-CoA  (cytosol)
   Genes: TM49_RS12060

6. (S)-3-Hydroxydodecanoyl-CoA hydro-lyase, EC 4.2.1.17, 4.2.1.74
   (S)-3-Hydroxydodecanoyl-CoA ⇌ H2O + (2E)-Dodecenoyl-CoA  (cytosol)
   Genes: TM49_RS12060

7. (S)-3-Hydroxytetradecanoyl-CoA:NAD+ oxidoreductase, EC 1.1.1.211, 1.1.1.35
   NAD + (S)-3-Hydroxytetradecanoyl-CoA ⇌ NADH + H+ + 3-Oxotetradecanoyl-CoA  (cytosol)
   Genes: TM49_RS22210 and TM49_RS17850

8. Lauroyl-CoA:acetyl-CoA C-acyltransferase, EC 2.3.1.16
   Acetyl-CoA + Lauroyl-CoA ⇌ CoA + 3-Oxotetradecanoyl-CoA  (cytosol)
   Genes: TM49_RS17855

9. (S)-3-Hydroxyhexadecanoyl-CoA hydro-lyase, EC 4.2.1.17, 4.2.1.74
   (S)-3-Hydroxyhexadecanoyl-CoA ⇌ H2O + (2E)-Hexadecenoyl-CoA  (cytosol)
   Genes: TM49_RS12060

10. (S)-Hydroxydecanoyl-CoA:NAD+ oxidoreductase, EC 1.1.1.211, 1.1.1.35
   NAD + (S)-Hydroxydecanoyl-CoA ⇌ NADH + H+ + 3-Oxodecanoyl-CoA  (cytosol)
   Genes: TM49_RS22210 and TM49_RS17850

11. Octanoyl-CoA:acetyl-CoA C-acyltransferase, EC 2.3.1.16
   Acetyl-CoA + Octanoyl-CoA ⇌ CoA + 3-Oxodecanoyl-CoA  (cytosol)
   Genes: TM49_RS17855

12. (S)-Hydroxyoctanoyl-CoA hydro-lyase, EC 4.2.1.17, 4.2.1.74
   (S)-Hydroxyoctanoyl-CoA ⇌ H2O + (2E)-Octenoyl-CoA  (cytosol)
   Genes: TM49_RS12060

13. Decanoyl-CoA:acetyl-CoA C-acyltransferase, EC 2.3.1.16
   Acetyl-CoA + Decanoyl-CoA ⇌ CoA + 3-Oxododecanoyl-CoA  (cytosol)
   Genes: TM49_RS17855

14. (S)-3-Hydroxydodecanoyl-CoA:NAD+ oxidoreductase, EC 1.1.1.211, 1.1.1.35
   NAD + (S)-3-Hydroxydodecanoyl-CoA ⇌ NADH + H+ + 3-Oxododecanoyl-CoA  (cytosol)
   Genes: TM49_RS22210 and TM49_RS17850

15. (S)-Hydroxyhexanoyl-CoA:NAD+ oxidoreductase, EC 1.1.1.211, 1.1.1.35
   NAD + (S)-Hydroxyhexanoyl-CoA ⇌ NADH + H+ + 3-Oxohexanoyl-CoA  (cytosol)
   Genes: TM49_RS22210 and TM49_RS17850

16. butanoyl-CoA:acetyl-CoA C-butanoyltransferase, EC 2.3.1.16, 2.3.1.9
   Acetyl-CoA + Butyryl-CoA ⇌ CoA + 3-Oxohexanoyl-CoA  (cytosol)
   Genes: TM49_RS17855 or (TM49_RS17855 and TM49_RS01995)

17. (S)-3-Hydroxytetradecanoyl-CoA hydro-lyase, EC 4.2.1.17, 4.2.1.74
   (S)-3-Hydroxytetradecanoyl-CoA ⇌ H2O + (2E)-Tetradecenoyl-CoA  (cytosol)
   Genes: TM49_RS12060

Genes: TM49_RS22210, TM49_RS17850, TM49_RS17855, TM49_RS12060, TM49_RS01995